Escherichia_albertii_Metacyc (JunGeng/Microbiota-D3): L-isoleucine biosynthesis IV
Organism: Escherichia albertii
4 reactions and 9 genes.

- (R)-2,3-dihydroxy-3-methylpentanoate => (S)-3-methyl-2-oxopentanoate + H2O in the system. 2,3-dihydroxy-3-methylvalerate hydro-lyase;(R)-2,3-dihydroxy-3-methylpentanoate dehydratase;dihydroxy-acid dehydratase (EC 4.2.1.9), encoded by WP_001127387.1.
- 2-oxoglutarate + L-isoleucine <=> (S)-3-methyl-2-oxopentanoate + L-glutamate in the system. branched-chain-amino-acid aminotransferase;isoleucine transaminase;L-isoleucine:2-oxoglutarate aminotransferase (EC 2.6.1.42), encoded by WP_000208522.1.
- 2-oxobutanoate + H+ + pyruvate => (S)-2-aceto-2-hydroxybutanoate + CO2 in the system. (S)-2-aceto-2-hydroxybutanoate synthase;acetohydroxybutanoate synthase;pyruvate:2-oxobutanoate acetaldehydetransferase (decarboxylating) (EC 2.2.1.6), encoded by WP_000983255.1 or ilvN [WP_001181706.1] or ilvN [WP_001252744.1] or WP_044708252.1 or WP_113622960.1 or WP_113623030.1.
- ATP + CoA + propanoate => AMP + diphosphate + propanoyl-CoA in the system. propionyl-CoA synthetase;propanoate:CoA ligase (AMP-forming);propionate-CoA ligase (EC 6.2.1.17), encoded by WP_000078187.1 or WP_113622903.1.